Organism: Homo sapiens
Category: Metabolic

## Reactions and transport
1. NADH + Dihydroxyacetone phosphate + Hydrogen Ion => NAD + Glycerol 3-phosphate; enzyme: Glycerol-3-phosphate dehydrogenase [NAD(+)], cytoplasmic (GPD1)
2. Anteisopentacosanoyl-CoA + Glycerol 3-phosphate => Coenzyme A + LPA(a-25:0/0:0); enzyme: Glycerol-3-phosphate acyltransferase 1, mitochondrial (GPAM)
3. Isotetracosanoyl-CoA + LPA(a-25:0/0:0) => Coenzyme A + PA(a-25:0/i-24:0); enzyme: 1-acyl-sn-glycerol-3-phosphate acyltransferase alpha (AGPAT1)
4. Water + PA(a-25:0/i-24:0) => DG(a-25:0/i-24:0/0:0) + Phosphate; enzyme: Phosphatidate phosphatase LPIN1 (LPIN1)
5. DG(a-25:0/i-24:0/0:0) + Isoheptadecanoyl-CoA => Coenzyme A + TG(a-25:0/i-24:0/i-17:0); enzyme: Diacylglycerol O-acyltransferase 1 (DGAT1)

## Linked pathways
Glycolysis via Dihydroxyacetone phosphate

## Proteins
Glycerol-3-phosphate acyltransferase 1, mitochondrial (GPAM, Q9HCL2); Glycerol-3-phosphate dehydrogenase [NAD(+)], cytoplasmic (GPD1, P21695); 1-acyl-sn-glycerol-3-phosphate acyltransferase alpha (AGPAT1, Q99943); Diacylglycerol O-acyltransferase 1 (DGAT1, O75907); Phosphatidate phosphatase LPIN1 (LPIN1, Q14693)

## Metabolites
Anteisopentacosanoyl-CoA; Coenzyme A; DG(a-25:0/i-24:0/0:0); Dihydroxyacetone phosphate; Glycerol 3-phosphate; Hydrogen Ion; Isoheptadecanoyl-CoA; Isotetracosanoyl-CoA; LPA(a-25:0/0:0); NAD; NADH; PA(a-25:0/i-24:0); Phosphate; TG(a-25:0/i-24:0/i-17:0); Water

## Description
A triglyceride (TG, triacylglycerol, TAG, or triacylglyceride) is an ester derived from glycerol and three fatty acids. Triglycerides are the main constituents of body fat in humans and other animals, as well as vegetable fat. They are also present in the blood to enable the bidirectional transference of adipose fat and blood glucose from the liver, and are a major component of human skin oils. (Wikipedia) De novo biosynthesis of triglycerides is also known as the phosphatidic acid pathway, and it is mainly associated with the liver and adipose tissue. All membrane-localized enzymes are coloured dark green in the image. First, dihydroxyacetone phosphate (or glycerone phosphate) from glycolysis is used by the cytosolic enzyme glycerol-3-phosphate dehydrogenase [NAD(+)] to synthesize sn-glycerol 3-phosphate. Second, the mitochondrial outer membrane enzyme glycerol-3-phosphate acyltransferase esterifies an acyl-group to the sn-1 position of sn-glycerol 3-phosphate to form 1-acyl-sn-glycerol 3-phosphate (lysophosphatidic acid or LPA). The next three steps are localized to the endoplasmic reticulum membrane. The enzyme 1-acyl-sn-glycerol-3-phosphate acyltransferase converts LPA into phosphatidic acid (1,2-diacyl-sn-glycerol 3-phosphate) by esterifying an acyl-group to the sn-2 position of the glycerol backbone. Next, magnesium-dependent phosphatidate phosphatase catalyzes the conversion of phosphatidic acid into diacylglycerol. Last, the enzyme diacylglycerol O-acyltransferase synthesizes triacylglycerol from diacylglycerol and a fatty acyl-CoA.

## References
PMID 18238778, PMID 21873652, PMID 16214399, PMID 8944226, PMID 24549054, PMID 7772607, PMID 14702039, PMID 17974005

Pathway: De Novo Triacylglycerol Biosynthesis TG(a-25:0/i-24:0/i-17:0) (SMP0039599, PW040503)